One subsystem of model (cdalldorf/coralme), a genome-scale metabolic model of Pseudomonas aeruginosa PAO1: 3 reactions and 2 genes.
The model file names no subsystems; reactions are grouped by the subsystem or pathway that their identifiers have in BiGG, VMH, KEGG or MetaCyc, so a group may be only a fragment of its pathway.

1. S-adenosyl-L-methionine:2-nonaprenyl-3-methyl-5-hydroxy-6-methoxy-, EC 2.1.1.222, 2.1.1.64
   3-Demethylubiquinol-9 + S-Adenosyl-L-methionine <=> S-Adenosyl-L-homocysteine + H+ + Ubiquinol-9  (cytosol)
   Genes: ubiG [PA3171]

2. 2-octaprenyl-6-hydroxyphenol methylase, EC 2.1.1.222, 2.1.1.64
   2-Octaprenyl-6-hydroxyphenol + S-Adenosyl-L-methionine <=> 2-Octaprenyl-6-methoxyphenol + S-Adenosyl-L-homocysteine + H+  (cytosol)
   Genes: ubiG [PA3171]

3. solanesyl-diphosphate:4-hydroxybenzoate nonaprenyltransferase, EC 2.5.1.39
   4-Hydroxybenzoate + Solanesyl diphosphate => Nonaprenyl-4-hydroxybenzoate + Diphosphate  (cytosol)
   Genes: ubiA [PA5358]

Genes: ubiG, ubiA

Subsystem: Ubiquinone and other terpenoid-quinone biosynthesis